reduced_model_WT_P2_Bio143 (LewisLabUCSD/iCHO3K): TRANSPORT, ENDOPLASMIC RETICULAR
Organism: an organism or community that the file does not name
133 reactions and 39 genes.

1. acetyl-coa transport (ACCOAtr)
   acetyl-coa [cytosol] <-> acetyl-coa [endoplasmic reticulum]
   Genes: Slc33a1

2. S-Adenosyl-L-homocysteine intracellular diffusion (AHCYStr)
   s-adenosyl-l-homocysteine [cytosol] <-> s-adenosyl-l-homocysteine [endoplasmic reticulum]

3. S-Adenosyl-L-methionine intracellular diffusion (AMETr)
   s-adenosyl-l-methionine [cytosol] <-> s-adenosyl-l-methionine [endoplasmic reticulum]

4. fatty acyl-CoA transport via diffusion (ARACHCOAtr)
   arachidyl coenzyme a [cytosol] <-> arachidyl coenzyme a [endoplasmic reticulum]
   Genes: Slc27a1 or Slc27a4 or Cd36

5. Carnitine O-Acetyltransferase (HMR_2838)
   CoA + eicosanoylcarnitine <-> arachidyl coenzyme a + l-carnitine  (endoplasmic reticulum)
   Genes: Crat

6. HMR 2817 (HMR_2817)
   l-carnitine [cytosol] + o-octadecanoyl-r-carnitine [endoplasmic reticulum] <-> l-carnitine [endoplasmic reticulum] + stearoylcarnitine [cytosol]
   Genes: LOC100755796

7. Carnitine O-Acetyltransferase (HMR_2819)
   CoA + o-octadecanoyl-r-carnitine <-> l-carnitine + stearoyl-coa (n-c18:0coa)  (endoplasmic reticulum)
   Genes: Crat

8. HMR 2821 (HMR_2821)
   l-carnitine [cytosol] + l-oleoylcarnitine [endoplasmic reticulum] <-> l-carnitine [endoplasmic reticulum] + octadecenoyl carnitine [cytosol]
   Genes: LOC100755796

9. HMR_2823
   l-carnitine [cytosol] + Vaccenyl carnitine [endoplasmic reticulum] <-> l-carnitine [endoplasmic reticulum] + Vaccenyl carnitine [cytosol]
   Genes: LOC100755796

10. Carnitine O-Acetyltransferase (HMR_2824)
   CoA + Vaccenyl carnitine <-> cis-vaccenoyl CoA + l-carnitine  (endoplasmic reticulum)
   Genes: Crat

11. Carnitine O-Acetyltransferase (HMR_2827)
   CoA + l-oleoylcarnitine <-> l-carnitine + octadecenoyl-coa (n-c18:1coa)  (endoplasmic reticulum)
   Genes: Crat

12. HMR_2837
   l-carnitine [cytosol] + eicosanoylcarnitine [endoplasmic reticulum] <-> l-carnitine [endoplasmic reticulum] + arachidyl carnitine [cytosol]
   Genes: LOC100755796

13. HMR_2839
   l-carnitine [cytosol] + eicosenoylcarnitine(9) [endoplasmic reticulum] <-> l-carnitine [endoplasmic reticulum] + eicosenoylcarnitine(9) [cytosol]
   Genes: LOC100755796

14. Carnitine O-Acetyltransferase (HMR_2840)
   11-cis-eicosenoyl-coa + l-carnitine <-> CoA + eicosenoylcarnitine(9)  (endoplasmic reticulum)
   Genes: Crat

15. HMR 2851 (HMR_2851)
   l-carnitine [cytosol] + docosanoylcarnitine [endoplasmic reticulum] <-> l-carnitine [endoplasmic reticulum] + docosanoylcarnitine [cytosol]
   Genes: LOC100755796

16. Carnitine O-Acetyltransferase (HMR_2852)
   CoA + docosanoylcarnitine <-> docosanoyl coenzyme a + l-carnitine  (endoplasmic reticulum)
   Genes: Crat

17. HMR_2853
   l-carnitine [cytosol] + docosenoylcarnitine [endoplasmic reticulum] <-> l-carnitine [endoplasmic reticulum] + docosenoylcarnitine [cytosol]
   Genes: LOC100755796

18. Carnitine O-Acetyltransferase (HMR_2854)
   Docosenoyl-CoA + l-carnitine <-> CoA + docosenoylcarnitine  (endoplasmic reticulum)
   Genes: Crat

19. HMR 2857 (HMR_2857)
   l-carnitine [cytosol] + octadecatrienoylcarnitine [endoplasmic reticulum] <-> l-carnitine [endoplasmic reticulum] + octadecatrienoylcarnitine [cytosol]
   Genes: LOC100755796

20. Carnitine O-Acetyltransferase (HMR_2859)
   CoA + octadecatrienoylcarnitine <-> l-carnitine + (9Z,12Z,15Z-Octadecatrienoyl) coenzyme A  (endoplasmic reticulum)
   Genes: Crat

21. HMR 2861 (HMR_2861)
   l-carnitine [endoplasmic reticulum] + stearidonyl carnitine [cytosol] <-> l-carnitine [cytosol] + 6z,9z,12z,15z-octadecatetraenoylcarnitine [endoplasmic reticulum]
   Genes: LOC100755796

22. HMR_2863
   l-carnitine [endoplasmic reticulum] + eicosatetranoyl carnitine [cytosol] <-> l-carnitine [cytosol] + 8z,11z,14z,17z-eicosatetraenoylcarnitine [endoplasmic reticulum]
   Genes: LOC100755796

23. HMR 2865 (HMR_2865)
   l-carnitine [endoplasmic reticulum] + O-timnodonyl-L-carnitine [cytosol] <-> l-carnitine [cytosol] + O-timnodonyl-L-carnitine [endoplasmic reticulum]
   Genes: LOC100755796

24. HMR_2867
   l-carnitine [endoplasmic reticulum] + clupanodonyl carnitine [cytosol] <-> l-carnitine [cytosol] + clupanodonyl carnitine [endoplasmic reticulum]
   Genes: LOC100755796

25. Carnitine O-Acetyltransferase (HMR_2868)
   clupanodonyl coa + l-carnitine <-> CoA + clupanodonyl carnitine  (endoplasmic reticulum)
   Genes: Crat

26. HMR_2869
   l-carnitine [cytosol] + docosahexaenoylcarnitine [endoplasmic reticulum] <-> l-carnitine [endoplasmic reticulum] + cervonyl carnitine [cytosol]
   Genes: LOC100755796

27. Carnitine O-Acetyltransferase (HMR_2862)
   stearidonyl coenzyme a + l-carnitine <-> CoA + 6z,9z,12z,15z-octadecatetraenoylcarnitine  (endoplasmic reticulum)
   Genes: Crat

28. Carnitine O-Acetyltransferase (HMR_2864)
   eicosatetranoyl coenzyme a + l-carnitine <-> CoA + 8z,11z,14z,17z-eicosatetraenoylcarnitine  (endoplasmic reticulum)
   Genes: Crat

29. Carnitine O-Acetyltransferase (HMR_2866)
   timnodonyl coenzyme a + l-carnitine <-> CoA + O-timnodonyl-L-carnitine  (endoplasmic reticulum)
   Genes: Crat

30. Carnitine O-Acetyltransferase (HMR_2870)
   cervonyl coenzyme a + l-carnitine <-> CoA + docosahexaenoylcarnitine  (endoplasmic reticulum)
   Genes: Crat

31. HMR_2875
   l-carnitine [endoplasmic reticulum] + 10z,13z,16z,19z-docosatetraenoylcarnitine [cytosol] <-> l-carnitine [cytosol] + 10z,13z,16z,19z-docosatetraenoylcarnitine [endoplasmic reticulum]
   Genes: LOC100755796

32. Carnitine O-Acetyltransferase (HMR_2876)
   10z,13z,16z,19z-docosatetraenoyl coenzyme a + l-carnitine <-> CoA + 10z,13z,16z,19z-docosatetraenoylcarnitine  (endoplasmic reticulum)
   Genes: Crat

33. HMR_2878
   l-carnitine [endoplasmic reticulum] + 12z,15z,18z,21z-tetracosatetraenoylcarnitine [cytosol] <-> l-carnitine [cytosol] + 12z,15z,18z,21z-tetracosatetraenoylcarnitine [endoplasmic reticulum]
   Genes: LOC100755796

34. Carnitine O-Acetyltransferase (HMR_2879)
   all-cis-12,15,18,21-tetracosatetraenoyl-coa + l-carnitine <-> CoA + 12z,15z,18z,21z-tetracosatetraenoylcarnitine  (endoplasmic reticulum)
   Genes: Crat

35. HMR 2884 (HMR_2884)
   l-carnitine [cytosol] + gamma-linolenoylcarnitine [endoplasmic reticulum] <-> l-carnitine [endoplasmic reticulum] + gamma-linolenyl carnitine [cytosol]
   Genes: LOC100755796

36. Carnitine O-Acetyltransferase (HMR_2886)
   CoA + gamma-linolenoylcarnitine <-> l-carnitine + gamma-linolenoyl-coa  (endoplasmic reticulum)
   Genes: Crat

37. HMR 2888 (HMR_2888)
   l-carnitine [cytosol] + O-dihomo-gamma-linolenyl-L-carnitine [endoplasmic reticulum] <-> l-carnitine [endoplasmic reticulum] + O-dihomo-gamma-linolenyl-L-carnitine [cytosol]
   Genes: LOC100755796

38. Carnitine O-Acetyltransferase (HMR_2890)
   CoA + O-dihomo-gamma-linolenyl-L-carnitine <-> dihomo-gamma-linolenyl coenzyme a + l-carnitine  (endoplasmic reticulum)
   Genes: Crat

39. Carnitine O-Acetyltransferase (HMR_2897)
   adrenyl coenzyme a + l-carnitine <-> CoA + Docosa-4,7,10,13,16-pentaenoyl carnitine  (endoplasmic reticulum)
   Genes: Crat

40. Carnitine O-Acetyltransferase (HMR_2899)
   docosa-4,7,10,13,16-pentaenoyl coenzyme a + l-carnitine <-> CoA + Docosa-4,7,10,13,16-pentaenoyl carnitine  (endoplasmic reticulum)
   Genes: Crat

41. HMR_2900
   l-carnitine [cytosol] + 11z,14z-eicosadienoylcarnitine [endoplasmic reticulum] <-> l-carnitine [endoplasmic reticulum] + 11z,14z-eicosadienoylcarnitine [cytosol]
   Genes: LOC100755796

42. Carnitine O-Acetyltransferase (HMR_2901)
   (11z,14z)-icosadienoyl coenzyme a + l-carnitine <-> CoA + 11z,14z-eicosadienoylcarnitine  (endoplasmic reticulum)
   Genes: Crat

43. HMR_2904
   l-carnitine [endoplasmic reticulum] + 10z,13z,16z-docosatrienoylcarnitine [cytosol] <-> l-carnitine [cytosol] + 10z,13z,16z-docosatrienoylcarnitine [endoplasmic reticulum]
   Genes: LOC100755796

44. Carnitine O-Acetyltransferase (HMR_2905)
   10z,13z,16z-docosatrienoyl coenzyme a + l-carnitine <-> CoA + 10z,13z,16z-docosatrienoylcarnitine  (endoplasmic reticulum)
   Genes: Crat

45. HMR_2910
   l-carnitine [cytosol] + Tetracosanoyl-carnitine [endoplasmic reticulum] <-> l-carnitine [endoplasmic reticulum] + Tetracosanoyl-carnitine [cytosol]
   Genes: LOC100755796

46. Carnitine O-Acetyltransferase (HMR_2911)
   CoA + Tetracosanoyl-carnitine <-> Lignoceroyl coenzyme A + l-carnitine  (endoplasmic reticulum)
   Genes: Crat

47. HMR_2913
   l-carnitine [endoplasmic reticulum] + nervonyl carnitine; cis-15-tetracosenoyl carnitin 24:1 cis, [cytosol] <-> l-carnitine [cytosol] + 15z-tetracosenoylcarnitine [endoplasmic reticulum]
   Genes: LOC100755796

48. HMR_2916
   l-carnitine [cytosol] + hexacosanoylcarnitine [endoplasmic reticulum] <-> l-carnitine [endoplasmic reticulum] + hexacosanoyl carnitine [cytosol]
   Genes: LOC100755796

49. Carnitine O-Acetyltransferase (HMR_2914)
   nervonyl coenzyme a + l-carnitine <-> CoA + 15z-tetracosenoylcarnitine  (endoplasmic reticulum)
   Genes: Crat

50. Carnitine O-Acetyltransferase (HMR_2917)
   CoA + hexacosanoylcarnitine <-> hexacosanoyl coa n c260coa c47h82n7o17p3s + l-carnitine  (endoplasmic reticulum)
   Genes: Crat

51. HMR_2922
   l-carnitine [endoplasmic reticulum] + tetracosapentaenoyl carnitine 3 [cytosol] <-> l-carnitine [cytosol] + 9z,12z,15z,18z,21z-tetracosapentaenoylcarnitine [endoplasmic reticulum]
   Genes: LOC100755796

52. HMR_2925
   l-carnitine [endoplasmic reticulum] + tetracosatetraenoyl carnitine [cytosol] <-> l-carnitine [cytosol] + 9z,12z,15z,18z-tetracosatetraenoylcarnitine [endoplasmic reticulum]
   Genes: LOC100755796

53. HMR_2928
   l-carnitine [endoplasmic reticulum] + tetracosapentaenoyl carnitine 6 [cytosol] <-> l-carnitine [cytosol] + 6z,9z,12z,15z,18z-tetracosapentaenoylcarnitine [endoplasmic reticulum]
   Genes: LOC100755796

54. Carnitine O-Palmitoyltransferase (HMR_2930)
   l-carnitine + tetracosahexaenoyl coenzyme a <-> CoA + 6z,9z,12z,15z,18z,21z-tetracosahexaenoylcarnitine  (cytosol)
   Genes: Cpt1a or Cpt1c or Cpt1b

55. HMR_2931
   l-carnitine [endoplasmic reticulum] + 6z,9z,12z,15z,18z,21z-tetracosahexaenoylcarnitine [cytosol] <-> l-carnitine [cytosol] + 6z,9z,12z,15z,18z,21z-tetracosahexaenoylcarnitine [endoplasmic reticulum]
   Genes: LOC100755796

56. Carnitine O-Acetyltransferase (HMR_2932)
   tetracosahexaenoyl coenzyme a + l-carnitine <-> CoA + 6z,9z,12z,15z,18z,21z-tetracosahexaenoylcarnitine  (endoplasmic reticulum)
   Genes: Crat

57. carnitine/acyl carnitine translocase, ER (r0995)
   l-carnitine [cytosol] + o acetylcarnitine c9h17no4 [endoplasmic reticulum] <-> o acetylcarnitine c9h17no4 [cytosol] + l-carnitine [endoplasmic reticulum]
   Genes: Slc25a20

58. Carnitine O-Acetyltransferase (HMR_2923)
   tetracosapentaenoyl coenzyme a, n-3 + l-carnitine <-> CoA + 9z,12z,15z,18z,21z-tetracosapentaenoylcarnitine  (endoplasmic reticulum)
   Genes: Crat

59. Carnitine O-Acetyltransferase (HMR_2926)
   tetracosatetraenoyl coenzyme a + l-carnitine <-> CoA + 9z,12z,15z,18z-tetracosatetraenoylcarnitine  (endoplasmic reticulum)
   Genes: Crat

60. Carnitine O-Acetyltransferase (HMR_2929)
   tetracosapentaenoyl coenzyme a, n-6 + l-carnitine <-> CoA + 6z,9z,12z,15z,18z-tetracosapentaenoylcarnitine  (endoplasmic reticulum)
   Genes: Crat

61. carnitine/acyl carnitine translocase, ER (r1002)
   l-carnitine [cytosol] + linoleyl carnitine [endoplasmic reticulum] <-> l-carnitine [endoplasmic reticulum] + linoleyl carnitine [cytosol]

62. carnitine/acyl carnitine translocase, ER (r1004)
   l-carnitine [cytosol] + Malonylcarnitine [endoplasmic reticulum] <-> l-carnitine [endoplasmic reticulum] + Malonylcarnitine [cytosol]

63. Utilized transport (r2514)
   hexadecenoate (n-c16:1) [cytosol] + l-carnitine [endoplasmic reticulum] <-> l-carnitine [cytosol] + hexadecenoate (n-c16:1) [endoplasmic reticulum]

64. Utilized transport (r2513)
   l-carnitine [cytosol] + alpha-linolenic acid, c18:3, n-3 [endoplasmic reticulum] -> l-carnitine [endoplasmic reticulum] + alpha-linolenic acid, c18:3, n-3 [cytosol]

65. fatty acyl-CoA transport via diffusion (ARACHDCOAtr)
   c20:4-coa [cytosol] <-> c20:4-coa [endoplasmic reticulum]
   Genes: Slc27a1 or Slc27a4 or Cd36

66. AMP/ATP transporter, endoplasmic reticulum (ATP2ter)
   atp c10h12n5o13p3 [cytosol] + amp c10h12n5o7p [endoplasmic reticulum] <-> amp c10h12n5o7p [cytosol] + atp c10h12n5o13p3 [endoplasmic reticulum]

67. carbamoyl phosphate transport, endoplasmic reticulum (CBPter)
   diphosphate [cytosol] + phosphate [cytosol] + carbamoyl phosphate [cytosol] <-> carbamoyl phosphate [endoplasmic reticulum] + phosphate [endoplasmic reticulum] + diphosphate [endoplasmic reticulum]

68. ceramide transport protein (CERT1rt)
   n-acylsphingosine [cytosol] <-> n-acylsphingosine [endoplasmic reticulum]
   Genes: Cert1

69. choline intracellular transport (CHOLtr)
   choline c5h14no [endoplasmic reticulum] <-> choline c5h14no [cytosol]

70. transport of cholesterol into the cytosol (CHSTEROLtrc)
   chsterol c [endoplasmic reticulum] <-> chsterol c [cytosol]
   Genes: Stard3

71. CO2 endoplasmic reticular transport via diffusion (CO2ter)
   co2 [cytosol] <-> co2 [endoplasmic reticulum]

72. fatty acyl-CoA transport via diffusion (CRVNCOAtr)
   cervonyl coenzyme a [endoplasmic reticulum] <-> cervonyl coenzyme a [cytosol]

73. diacylglycerol ER export (DAG_HSter)
   Diacylglycerol [endoplasmic reticulum] -> Diacylglycerol [cytosol]

74. fatty acyl-CoA transport via diffusion (DCSPTN1COAtr)
   docosa-4,7,10,13,16-pentaenoyl coenzyme a [cytosol] <-> docosa-4,7,10,13,16-pentaenoyl coenzyme a [endoplasmic reticulum]

75. Dehydroepiandrosterone transport (DHEAtr)
   dehydroepiandrosterone [endoplasmic reticulum] <-> dehydroepiandrosterone [cytosol]

76. xenobiotic transport (EBASTINEOHtr)
   hydroxylated ebastine [endoplasmic reticulum] <-> hydroxylated ebastine [cytosol]
   Genes: Abcb1

77. xenobiotic transport (EBASTINEtr)
   ebastine c [endoplasmic reticulum] <-> ebastine c [cytosol]
   Genes: Abcb1

78. EDRxns035
   (5z,9e,14z)-(8xi,11r,12s)-11,12-epoxy-8-hydroxyicosa-5,9,14-trienoate [endoplasmic reticulum] <-> (5z,9e,14z)-(8xi,11r,12s)-11,12-epoxy-8-hydroxyicosa-5,9,14-trienoate [extracellular space]
   Genes: Slc27a1

79. glucuronidated compound transport (ESTRADIOLGLCtr)
   17beta-estradiol 3-glucosiduronic acid [cytosol] <-> 17beta-estradiol 3-glucosiduronic acid [endoplasmic reticulum]

80. FADH2 transporter, endoplasmic reticulum (FADH2tru)
   FADH2 [cytosol] -> FADH2 [endoplasmic reticulum]

81. FAD transporter, endoplasmic reticulum (FADtru)
   FAD [endoplasmic reticulum] -> FAD [cytosol]

82. FOR transporter, endoplasmic reticulum (FORtr)
   formate [cytosol] <-> formate [endoplasmic reticulum]

83. glucose 6-phosphate, inorganic phosphate antiport, endoplasmic reticular transport (G6Pt6er)
   phosphate [endoplasmic reticulum] + d-glucose 6-phosphate [cytosol] <-> phosphate [cytosol] + d-glucose 6-phosphate [endoplasmic reticulum]
   Genes: Slc37a1 or Slc37a4 or Slc37a2

84. glucose 6-phosphate endoplasmic reticular transport via diffusion (G6Pter)
   d-glucose 6-phosphate [cytosol] <-> d-glucose 6-phosphate [endoplasmic reticulum]
   Genes: Slc37a3 or Slc37a4

85. GDP cytosol - ER transport (GDPtr)
   gdp c10h12n5o11p2 [cytosol] <-> GDP [endoplasmic reticulum]

86. glucuronate transport, endoplasmic reticulum (GLCURter)
   d-glucuronate [cytosol] -> d-glucuronate [endoplasmic reticulum]

87. intracellular transport (GLUtr)
   l-glutamate(1-) [cytosol] <-> l-glutamate(1-) [endoplasmic reticulum]

88. glutathione transport via diffusion (GTHRDtr)
   reduced glutathione [cytosol] <-> reduced glutathione [endoplasmic reticulum]

89. L-gulonate endoplasmic reticular export (GULNter)
   l-gulonate [endoplasmic reticulum] -> l-gulonate [cytosol]

90. Prostaglandin-Endoperoxide Synthase (HMR_1392)
   2 H+ [cytosol] + prostaglandin g1 [cytosol] <-> h2o [endoplasmic reticulum] + prostaglandin h1 [cytosol]
   Genes: Ptgs2 or Ptgs1

91. Transport of Protein-linked serine residue (glycosaminoglycan attachment site), Endoplasmic Reticulum (HMR_7198)
   protein-linked serine residue (glycosaminoglycan attachment site) [lysosome] <-> protein-linked serine residue (glycosaminoglycan attachment site) [endoplasmic reticulum]

92. leukotriene intracellular transport (LEUKTRA4tr)
   leukotriene a4 cytosol [cytosol] <-> leukotriene a4 cytosol [endoplasmic reticulum]

93. leukotriene intracellular transport (LEUKTRD4tr)
   leukotriene d4 er [cytosol] <-> leukotriene d4 er [endoplasmic reticulum]

94. Ammonia Er Transport, Diffusion (NH4tr)
   ammonium [endoplasmic reticulum] <-> ammonium [cytosol]

95. O2 transport, endoplasmic reticulum (O2ter)
   o2 [cytosol] <-> o2 [endoplasmic reticulum]

96. phosphatidylcholine scramblase (PCHOL_HSter)
   phosphatidylcholine [cytosol] <-> phosphatidylcholine [endoplasmic reticulum]

97. Transport of Lysophosphatidylethanolamine (PEHSFABPe)
   2 phosphatidylethanolamine [cytosol] <-> 2 phosphatidylethanolamine [endoplasmic reticulum]
   Genes: Fabp1

98. phosphate transport, endoplasmic reticulum (PIter)
   phosphate [endoplasmic reticulum] <-> phosphate [cytosol]
   Genes: Slc37a4

99. retinoic acid transport in ER (13-cis) (RETNtr2)
   13-cis-retinoate [cytosol] -> 13-cis-retinoate [endoplasmic reticulum]

100. Fatty Acid Intracellular Transport (Rtotalter)
   rtotal c [cytosol] <-> r total [endoplasmic reticulum]

101. sph1p intracellular transport (SPH1Ptr)
   sphinganine 1 phosphate c18h39no5p [cytosol] <-> sphinganine 1 phosphate c18h39no5p [endoplasmic reticulum]

102. sphingosine intracellular transport (SPHINGStr)
   sphingosine cytosol [cytosol] <-> sphingosine cytosol [endoplasmic reticulum]

103. sphingosine-1-phosphate transport (SPHS1Ptr)
   sphingosine 1-phosphate [cytosol] <-> sphingosine 1-phosphate [endoplasmic reticulum]
   Genes: Spns1 or Spns2 or Spns3

104. fatty acyl-CoA transport via diffusion (SameRxns036)
   9-octadecenoyl-coa; cis-9-octadecenoyl-coa [endoplasmic reticulum] <-> 9-octadecenoyl-coa; cis-9-octadecenoyl-coa [cytosol]

105. SameRxns110
   phosphatidylinositol 4,5-bisphosphate [endoplasmic reticulum] <-> phosphatidylinositol 4,5-bisphosphate [cytosol]

106. SameRxns129
   acetate [endoplasmic reticulum] <-> acetate [extracellular space]

107. SameRxns166
   all-trans-retinol [extracellular space] -> all-trans-retinol [endoplasmic reticulum]

108. Thromboxane B2 transport (TXB2tr)
   thromboxane-b2 [cytosol] <-> thromboxane b2 [endoplasmic reticulum]
   Genes: Slc22a1 or Slc22a2 or Slc22a3

109. Transport reaction (r0826)
   myo-inositol [cytosol] -> myo-inositol [endoplasmic reticulum]

110. Free diffusion (r0840)
   alpha-d-ribose 5-phosphate [cytosol] <-> alpha-d-ribose 5-phosphate [endoplasmic reticulum]

111. Resistance-Nodulation-Cell Division (RND) TCDB:2.A.65.1.1 (r0960)
   bilirubin cytosol [cytosol] + sodium [cytosol] <-> bilirubin cytosol [endoplasmic reticulum] + sodium [endoplasmic reticulum]
   Genes: Cp

112. Postulated transport reaction (r1010)
   n-[(r)-pantothenoyl]-l-cysteinate [cytosol] <-> n-[(r)-pantothenoyl]-l-cysteinate [mitochondrion]

113. Utilized transport (r2506)
   phosphate [cytosol] + sodium [cytosol] <-> phosphate [endoplasmic reticulum] + sodium [endoplasmic reticulum]

114. Transport of 16Alpha-Hydroxydehydroepiandrosterone, Endoplasmatic Reticulum (EANDRSTRNtr)
   atp c10h12n5o13p3 [cytosol] + h2o [cytosol] + 16alpha-hydroxydehydroepiandrosterone [endoplasmic reticulum] -> H+ [cytosol] + phosphate [cytosol] + adp c10h12n5o10p2 [cytosol] + 16alpha-hydroxydehydroepiandrosterone [cytosol]
   Genes: Slc22a11

115. Phytoceramide Transport, Endoplasmatic Reticulum (PHCRMter)
   phytoceramide [cytosol] -> phytoceramide [endoplasmic reticulum]
   Genes: Mtmr3

116. Dihydroceramide Transport, Endoplasmatic Reticulum (DHCRMter)
   dihydroceramide [cytosol] -> dihydroceramide [endoplasmic reticulum]

117. Alkaline Ceramidase 1 (Acer1) Or Alkaline Ceramidase 3 (Acer3) (ACER12r)
   h2o + dihydroceramide -> r total + sphinganine c18h40no2  (endoplasmic reticulum)
   Genes: Acer1 or Acer3

118. sphinganine intracellular transport (SPHGNtr)
   sphinganine c18h40no2 [endoplasmic reticulum] <-> sphinganine c18h40no2 [cytosol]

119. Transport of 3-oxo-dihomo-gama-linolenoyl-coa, Endoplasmatic Reticulum (3OXDHGLtr)
   3-oxo-dihomo-gama-linolenoyl-coa [cytosol] <-> 3-oxo-dihomo-gama-linolenoyl-coa [endoplasmic reticulum]

120. Transport of hexadecanediocacid, endoplasmic reticulum (HEXDIAC)
   hexadecanediocacid [cytosol] <-> hexadecanediocacid [endoplasmic reticulum]

121. HMR 9627 (HMR_9627)
   galactosyl glucosyl ceramide [endoplasmic reticulum] <-> galactosyl glucosyl ceramide [cytosol]

122. Phytosphingosine Transport, from Er to Cytosol (Flippase?) (PHSPHINGStr)
   phytosphingosine [endoplasmic reticulum] -> phytosphingosine [cytosol]

123. Transport of squalene 2,3-epoxide to the cytosol (SSQ23EPXtrc)
   s squalene 2 3 epoxide c30h50o [endoplasmic reticulum] <-> squalene 2,3-epoxide [cytosol]

124. BiGGRxn56
   atp c10h12n5o13p3 [cytosol] + h2o [cytosol] + calcium(2+) [endoplasmic reticulum] <-> H+ [cytosol] + phosphate [cytosol] + adp c10h12n5o10p2 [cytosol] + calcium [cytosol]
   Genes: Atp2a2 or Atp2a1 or Atp2c1 or Atp2c2

125. Calcium ATPase, endoplasmic reticulum (CAATPaser)
   atp c10h12n5o13p3 [cytosol] + h2o [cytosol] + 2 calcium [cytosol] -> phosphate [cytosol] + adp c10h12n5o10p2 [cytosol] + H+ [endoplasmic reticulum] + 2 calcium(2+) [endoplasmic reticulum]
   Genes: Atp2a3

126. GDPFuc ER transport via GMP antiport (GDPFUCtr)
   gdp-l-fucose [cytosol] + gmp(3-) [endoplasmic reticulum] <-> gdp-l-fucose [endoplasmic reticulum] + gmp c10h12n5o8p [cytosol]

127. GMP transport (ER) (GMPtr)
   gmp c10h12n5o8p [cytosol] <-> gmp(3-) [endoplasmic reticulum]

128. HMR 6385 (HMR_6385)
   udpgalactose [cytosol] + ump c9h11n2o9p [endoplasmic reticulum] -> ump c9h11n2o9p [cytosol] + udpgalactose [endoplasmic reticulum]
   Genes: Slc35a2

129. UDPGlcA endoplasmic reticulum transport via UMP antiport (UDPGLCAter)
   ump c9h11n2o9p [cytosol] + udp-d-glucuronate [endoplasmic reticulum] <-> udp-d-glucuronate [cytosol] + ump c9h11n2o9p [endoplasmic reticulum]
   Genes: Slc35d1

130. UDP-Glc endoplasmic reticulum transport via CMP antiport (UDPGLCter)
   udpglucose [cytosol] + ump c9h11n2o9p [endoplasmic reticulum] <-> ump c9h11n2o9p [cytosol] + udpglucose [endoplasmic reticulum]

131. UDP-Xyl endoplasmic reticular transport via CMP antiport (UDPXYLter)
   ump c9h11n2o9p [endoplasmic reticulum] + udp-d-xylose [cytosol] <-> ump c9h11n2o9p [cytosol] + udp-d-xylose [endoplasmic reticulum]

132. UDP-GalNAc endoplasmic reticulum transport via CMP antiport (UGALNACter)
   ump c9h11n2o9p [endoplasmic reticulum] + udp-n-acetyl-d-galactosamine [cytosol] <-> ump c9h11n2o9p [cytosol] + udp-n-acetyl-d-galactosamine(2-) [endoplasmic reticulum]
   Genes: Slc35d1

133. Drug/Metabolite Transporter (DMT) TCDB:2.A.7.12.7 (r0845)
   udp-n-acetyl-d-glucosamine [cytosol] + ump c9h11n2o9p [endoplasmic reticulum] -> udp-n-acetyl-d-glucosamine [endoplasmic reticulum] + ump c9h11n2o9p [cytosol]
   Genes: Slc35a3

Genes: Slc33a1, Slc27a1, Slc27a4, Cd36, Atp2a2, Atp2a1, Atp2c1, Atp2c2, Atp2a3, Cert1, Stard3, Abcb1, Slc37a1, Slc37a4, Slc37a2, Slc37a3, Ptgs2, Ptgs1, LOC100755796, Crat, Cpt1a, Cpt1c, Cpt1b, Slc35a2, Fabp1, Spns1, Spns2, Spns3, Slc22a1, Slc22a2, Slc22a3, Slc35d1, Slc35a3, Cp, Slc25a20, Slc22a11, Mtmr3, Acer1, Acer3